One subsystem of KBase model GCF_001548015.1, a genome-scale metabolic model of Methylobacterium aquaticum: 24 reactions and 44 genes.
The model file names no subsystems; reactions are grouped by the subsystem or pathway that their identifiers have in BiGG, VMH, KEGG or MetaCyc, so a group may be only a fragment of its pathway.

1. Propanoyl-CoA:carbon-dioxide ligase (ADP-forming), EC 6.4.1.3
   ATP + Propionyl-CoA + H2CO3 -> ADP + Phosphate + H+ + D-methylmalonyl-CoA  (cytosol)
   Genes: Maq22A_RS27670
   KEGG R01859

2. Methylmalonyl-CoA epimerase, EC 5.1.99.1
   L-methylmalonyl-CoA <-> D-methylmalonyl-CoA  (cytosol)
   Genes: Maq22A_RS10820 and Maq22A_RS02600
   KEGG R02765

3. (2S,3S)-3-hydroxy-2-methylbutanoyl-CoA:NAD+ oxidoreductase, EC 1.1.1.178, 1.1.1.35
   NAD + 2-methyl-3-hydroxy-butyryl-CoA <-> NADH + H+ + 2-Methylacetoacetyl-CoA  (cytosol)
   Genes: Maq22A_RS00700 and Maq22A_RS27915 and Maq22A_RS08630 and Maq22A_RS17520 and Maq22A_RS20870 and Maq22A_RS28275 and Maq22A_RS27060
   KEGG R04203

4. acetyl-CoA:propanoyl-CoA 2-C-acetyltransferase, EC 2.3.1.16, 2.3.1.9
   Acetyl-CoA + Propionyl-CoA <-> CoA + 2-Methylacetoacetyl-CoA  (cytosol)
   Genes: Maq22A_RS27055 and Maq22A_RS22380 and Maq22A_RS32910 and Maq22A_RS08620
   KEGG R00927

5. 2-methylpropanoyl-CoA:enzyme N6-(dihydrolipoyl)lysine S-(2-methylpropanoyl)transferase, EC 2.3.1.168
   Dihydrolipoamide + Isobutyryl-CoA <-> CoA + S-(2-Methylpropionyl)-dihydrolipoamide  (cytosol)
   Genes: Maq22A_RS16725
   KEGG R02662

6. rxn07431, EC 1.2.4.4
   Lipoamide + 2-Methyl-1-hydroxypropyl-TPP <-> TPP + S-(2-Methylpropionyl)-dihydrolipoamide  (cytosol)
   Genes: Maq22A_RS16720 and Maq22A_RS16715
   KEGG R07600

7. rxn07434, EC 1.2.4.4
   TPP + H+ + 3MOP -> CO2 + 2-Methyl-1-hydroxybutyl-TPP  (cytosol)
   Genes: Maq22A_RS16720 and Maq22A_RS16715
   KEGG R07603

8. rxn07435, EC 1.2.4.4
   Lipoamide + 2-Methyl-1-hydroxybutyl-TPP <-> TPP + S-(2-Methylbutanoyl)-dihydrolipoamide-E  (cytosol)
   Genes: Maq22A_RS16720 and Maq22A_RS16715
   KEGG R07604

9. rxn07433, EC 1.2.4.4
   Lipoamide + 3-Methyl-1-hydroxybutyl-TPP <-> TPP + S-(3-Methylbutanoyl)-dihydrolipoamide-E  (cytosol)
   Genes: Maq22A_RS16720 and Maq22A_RS16715
   KEGG R07602

10. rxn07430, EC 1.2.4.4
   TPP + H+ + 3-Methyl-2-oxobutanoate -> CO2 + 2-Methyl-1-hydroxypropyl-TPP  (cytosol)
   Genes: Maq22A_RS16720 and Maq22A_RS16715
   KEGG R07599

11. rxn07432, EC 1.2.4.4
   TPP + H+ + 4MOP -> CO2 + 3-Methyl-1-hydroxybutyl-TPP  (cytosol)
   Genes: Maq22A_RS16720 and Maq22A_RS16715
   KEGG R07601

12. 3-methylbutanoyl-CoA:enzyme N6-(dihydrolipoyl)lysine S-(3-methylbutanoyl)transferase, EC 2.3.1.168
   Dihydrolipoamide + Isovaleryl-CoA <-> CoA + S-(3-Methylbutanoyl)-dihydrolipoamide-E  (cytosol)
   Genes: Maq22A_RS16725
   KEGG R04097

13. (S)-2-methylbutanoyl-CoA:enzyme N6-(dihydrolipoyl)lysine S-(2-methylbutanoyl)transferase, EC 2.3.1.168
   Dihydrolipoamide + 2-Methylbutyryl-CoA <-> CoA + S-(2-Methylbutanoyl)-dihydrolipoamide-E  (cytosol)
   Genes: Maq22A_RS16725
   KEGG R03174

14. L-Isoleucine:2-oxoglutarate aminotransferase, EC 2.6.1.42
   2-Oxoglutarate + L-Isoleucine <-> L-Glutamate + 3MOP  (cytosol)
   Genes: Maq22A_RS30880 and Maq22A_RS32430 and Maq22A_RS24470 and Maq22A_RS16330
   KEGG R02199

15. L-Valine:2-oxoglutarate aminotransferase, EC 2.6.1.42, 2.6.1.6
   2-Oxoglutarate + L-Valine <-> L-Glutamate + 3-Methyl-2-oxobutanoate  (cytosol)
   Genes: Maq22A_RS30880 and Maq22A_RS32430 and Maq22A_RS24470 and Maq22A_RS16330
   KEGG R01214

16. L-Leucine:2-oxoglutarate aminotransferase, EC 2.6.1.42, 2.6.1.6, 2.6.1.67
   2-Oxoglutarate + L-Leucine <-> L-Glutamate + 4MOP  (cytosol)
   Genes: Maq22A_RS30880 and Maq22A_RS32430 and Maq22A_RS24470 and Maq22A_RS16330
   KEGG R01090

17. (S)-3-Hydroxyisobutyryl-CoA hydro-lyase, EC 4.2.1.17
   H2O + Methacrylyl-CoA <-> (S)-3-Hydroxyisobutyryl-CoA  (cytosol)
   Genes: (Maq22A_RS07560 and Maq22A_RS31715) or (Maq22A_RS31980 and Maq22A_RS13915 and Maq22A_RS00695 and Maq22A_RS07165 and Maq22A_RS31270 and Maq22A_RS29715 and Maq22A_RS13155 and Maq22A_RS27060 and Maq22A_RS12130 and Maq22A_RS32965 and Maq22A_RS31640 and Maq22A_RS07935 and Maq22A_RS31655)
   KEGG R04224

18. (S)-3-Hydroxyisobutyryl-CoA hydrolase, EC 3.1.2.4
   H2O + (S)-3-Hydroxyisobutyryl-CoA -> CoA + H+ + 3-Hydroxyisobutyrate  (cytosol)
   Genes: Maq22A_RS24980
   KEGG R05064

19. (2S,3S)-3-Hydroxy-2-methylbutanoyl-CoA hydro-liase, EC 4.2.1.17
   2-methyl-3-hydroxy-butyryl-CoA <-> H2O + Tiglyl-CoA  (cytosol)
   Genes: (Maq22A_RS07935 and Maq22A_RS31980 and Maq22A_RS13915 and Maq22A_RS00695 and Maq22A_RS07165 and Maq22A_RS31270 and Maq22A_RS29715 and Maq22A_RS13155 and Maq22A_RS12130 and Maq22A_RS32965 and Maq22A_RS31640 and Maq22A_RS27060 and Maq22A_RS31655) or Maq22A_RS08630
   KEGG R04204

20. Branched-chain acyl-CoA dehydrogenase, EC 1.3.99.12
   FADH2 + Tiglyl-CoA -> FAD + H+ + 2-Methylbutyryl-CoA  (cytosol)
   Genes: Maq22A_RS31025

21. 3-Methylbutanoyl-CoA:(acceptor) 2,3-oxidoreductase, EC 1.3.8.4, 1.3.99.10, 1.3.99.3
   FADH2 + Dimethylacryloyl-CoA -> FAD + H+ + Isovaleryl-CoA  (cytosol)
   Genes: Maq22A_RS01445
   KEGG R04095

22. L-Alanine:3-oxopropanoate aminotransferase, EC 2.6.1.18
   L-Alanine + 3-Oxo-2-methylpropanoate <-> Pyruvate + L-3-Amino-isobutyrate  (cytosol)
   Genes: Maq22A_RS24770 and Maq22A_RS27660
   KEGG R04187

23. (R)-Methylmalonyl-CoA CoA-carbonylmutase, EC 5.4.99.2
   L-methylmalonyl-CoA <-> Succinyl-CoA  (cytosol)
   Genes: Maq22A_RS07345 and Maq22A_RS21635
   KEGG R00833

24. 3-Methylcrotonoyl-CoA:carbon-dioxide ligase (ADP-forming), EC 6.4.1.4
   ATP + H2CO3 + Dimethylacryloyl-CoA <-> ADP + Phosphate + H+ + 3-Methylglutaconyl-CoA  (cytosol)
   Genes: Maq22A_RS01435 or Maq22A_RS01440
   KEGG R04138

Genes: Maq22A_RS16720, Maq22A_RS16715, Maq22A_RS24980, Maq22A_RS31025, Maq22A_RS27670, Maq22A_RS00700, Maq22A_RS27915, Maq22A_RS08630, Maq22A_RS17520, Maq22A_RS20870, Maq22A_RS28275, Maq22A_RS27060, Maq22A_RS16725, Maq22A_RS30880, Maq22A_RS32430, Maq22A_RS24470, Maq22A_RS16330, Maq22A_RS07560, Maq22A_RS31715, Maq22A_RS31980, Maq22A_RS13915, Maq22A_RS00695, Maq22A_RS07165, Maq22A_RS31270, Maq22A_RS29715, Maq22A_RS13155, Maq22A_RS12130, Maq22A_RS32965, Maq22A_RS31640, Maq22A_RS07935, Maq22A_RS31655, Maq22A_RS10820, Maq22A_RS02600, Maq22A_RS01445, Maq22A_RS24770, Maq22A_RS27660, Maq22A_RS07345, Maq22A_RS21635, Maq22A_RS01435, Maq22A_RS01440, Maq22A_RS27055, Maq22A_RS22380, Maq22A_RS32910, Maq22A_RS08620

Subsystem: Valine, leucine and isoleucine degradation